Pathway: Glycine, serine and threonine metabolism - Psychrobacter sp. P11G5
KEGG pathway psyg00260
Organism: Psychrobacter sp. P11G5 (Prokaryotes > Bacteria > other Gammaproteobacteria > Psychrobacter)
Derived from the reference map by orthology, which does not show that the pathway is active here.
Class: Metabolism > Amino acid metabolism

[Threonine biosynthesis, aspartate => homoserine => threonine (module M00018, complete in this genome)]
Step 1: L-Aspartate => 4-Phospho-L-aspartate. ATP + L-Aspartate <=> ADP + 4-Phospho-L-aspartate (R00480, EC 2.7.2.4). Catalysed by aspartate kinase: AK825_08400.
Step 2: 4-Phospho-L-aspartate => L-Aspartate 4-semialdehyde. L-Aspartate 4-semialdehyde + Orthophosphate + NADP+ <=> 4-Phospho-L-aspartate + NADPH + H+ (R02291, EC 1.2.1.11). Catalysed by aspartate-semialdehyde dehydrogenase: AK825_08715.
Step 3: L-Aspartate 4-semialdehyde <=> L-Homoserine. L-Homoserine + NAD+ <=> L-Aspartate 4-semialdehyde + NADH + H+ (R01773, EC 1.1.1.3). Catalysed by homoserine dehydrogenase: AK825_01645. Alternatively: L-Homoserine + NADP+ <=> L-Aspartate 4-semialdehyde + NADPH + H+ (R01775, EC 1.1.1.3). Catalysed by homoserine dehydrogenase: AK825_01645.
Step 4: L-Homoserine => O-Phospho-L-homoserine. ATP + L-Homoserine <=> ADP + O-Phospho-L-homoserine (R01771, EC 2.7.1.39). Catalysed by homoserine kinase type II: AK825_13475.
Step 5: O-Phospho-L-homoserine => L-Threonine. O-Phospho-L-homoserine + H2O <=> L-Threonine + Orthophosphate (R01466, EC 4.2.3.1). Catalysed by threonine synthase: AK825_13985.

[Serine biosynthesis, glycerate-3P => serine (module M00020, complete in this genome)]
Step 1: 3-Phospho-D-glycerate <=> 3-Phosphonooxypyruvate. 3-Phospho-D-glycerate + NAD+ <=> 3-Phosphonooxypyruvate + NADH + H+ (R01513, EC 1.1.1.95). Catalysed by D-3-phosphoglycerate dehydrogenase / 2-oxoglutarate reductase: AK825_02375.
Step 2: 3-Phosphonooxypyruvate <=> O-Phospho-L-serine. O-Phospho-L-serine + 2-Oxoglutarate <=> 3-Phosphonooxypyruvate + L-Glutamate (R04173, EC 2.6.1.52). Catalysed by phosphoserine aminotransferase: AK825_06260.
Step 3: O-Phospho-L-serine => L-Serine. O-Phospho-L-serine + H2O <=> L-Serine + Orthophosphate (R00582, EC 3.1.3.3). Catalysed by phosphoserine phosphatase: AK825_12265.

[Betaine biosynthesis, choline => betaine (module M00555, complete in this genome)]
Step 1: Choline => Betaine aldehyde. Choline + Acceptor <=> Betaine aldehyde + Reduced acceptor (R01025, EC 1.1.99.1). Catalysed by choline dehydrogenase: AK825_10640.
Step 2: Betaine aldehyde => Betaine. Betaine aldehyde + NAD+ + H2O <=> Betaine + NADH + 2 H+ (R02565, EC 1.2.1.8). Catalysed by betaine-aldehyde dehydrogenase: AK825_10645. Alternatively: Betaine aldehyde + NADP+ + H2O <=> Betaine + NADPH + 2 H+ (R02566, EC 1.2.1.8). Catalysed by betaine-aldehyde dehydrogenase: AK825_10645.

[Glycine cleavage system (module M00621, complete in this genome)]
Step 1: Glycine + Lipoylprotein <=> [Protein]-S8-aminomethyldihydrolipoyllysine + CO2 (R03425, EC 1.4.4.2). Catalysed by glycine cleavage system P protein (glycine dehydrogenase): AK825_09285.
Step 2: [Protein]-S8-aminomethyldihydrolipoyllysine + Tetrahydrofolate <=> Dihydrolipoylprotein + 5,10-Methylenetetrahydrofolate + Ammonia (R04125, EC 2.1.2.10). Catalysed by glycine cleavage system T protein (aminomethyltransferase): gcvT (AK825_09270).
Step 3: Dihydrolipoylprotein => Lipoylprotein. Dihydrolipoylprotein + NAD+ <=> Lipoylprotein + NADH + H+ (R03815, EC 1.8.1.4). Catalysed by dihydrolipoyl dehydrogenase: AK825_00615, AK825_09440.
Step 4: From the substrate of step 2: Glycine + Tetrahydrofolate => Ammonia + 5,10-Methylenetetrahydrofolate. Glycine + Tetrahydrofolate + NAD+ <=> 5,10-Methylenetetrahydrofolate + Ammonia + CO2 + NADH + H+ (R01221, EC 1.4.1.27). Catalysed by glycine cleavage system P protein (glycine dehydrogenase): AK825_09285; dihydrolipoyl dehydrogenase: AK825_00615, AK825_09440; glycine cleavage system T protein (aminomethyltransferase): gcvT; glycine cleavage system H protein: AK825_09275.

[Further reactions]
* Glycine <=> L-Serine. 5,10-Methylenetetrahydrofolate + Glycine + H2O <=> Tetrahydrofolate + L-Serine (R00945, EC 2.1.2.1). Catalysed by glycine hydroxymethyltransferase: glyA (AK825_01840).
* L-Serine => Pyruvate. L-Serine <=> Pyruvate + Ammonia (R00220, EC 4.3.1.17, 4.3.1.19). Catalysed by L-serine dehydratase: AK825_06640; threonine dehydratase: AK825_06105.
* Aminoacetone => Methylglyoxal. Aminoacetone + H2O + Oxygen <=> Methylglyoxal + Ammonia + Hydrogen peroxide (R02529, EC 1.4.3.21, 1.4.3.4). Catalysed by monoamine oxidase: AK825_07720, AK825_07735; primary-amine oxidase: tynA (AK825_04900).
* L-Allothreonine => L-2-Amino-3-oxobutanoic acid. L-Allothreonine + NADP+ <=> L-2-Amino-3-oxobutanoic acid + NADPH + H+ (R10851, EC 1.1.1.381). Catalysed by 3-hydroxy acid dehydrogenase / malonic semialdehyde reductase: AK825_12880.
* L-Threonine => 2-Oxobutanoate. L-Threonine <=> 2-Oxobutanoate + Ammonia (R00996, EC 4.3.1.19). Catalysed by threonine dehydratase: AK825_06105.
* L-Serine <=> D-Serine (R00589, EC 5.1.1.10). Catalysed by amino-acid racemase: AK825_00110.
* L-Serine => Phosphatidylserine. CDP-diacylglycerol + L-Serine <=> CMP + Phosphatidylserine (R01800, EC 2.7.8.8). Catalysed by CDP-diacylglycerol---serine O-phosphatidyltransferase: AK825_03210.
* L-Serine => L-Tryptophan. L-Serine + Indoleglycerol phosphate <=> L-Tryptophan + D-Glyceraldehyde 3-phosphate + H2O (R02722, EC 4.2.1.20). Catalysed by tryptophan synthase alpha chain: AK825_02755; tryptophan synthase beta chain: AK825_01155, AK825_02750.
* D-Glycerate <=> Hydroxypyruvate. D-Glycerate + NAD+ <=> Hydroxypyruvate + NADH + H+ (R01388, EC 1.1.1.29). Catalysed by glycerate dehydrogenase: AK825_12990, AK825_13825.
* D-Glycerate => 2-Phospho-D-glycerate. D-Glycerate + ATP <=> 2-Phospho-D-glycerate + ADP (R08572, EC 2.7.1.165). Catalysed by glycerate 2-kinase: AK825_05040.
* 2-Phospho-D-glycerate <=> 3-Phospho-D-glycerate (R01518, EC 5.4.2.12). Catalysed by 2,3-bisphosphoglycerate-independent phosphoglycerate mutase: AK825_03845.

[Modules complete in this genome]
* Serine biosynthesis, glycerate-3P => serine (M00020)
* Threonine biosynthesis, aspartate => homoserine => threonine (M00018)
* Betaine biosynthesis, choline => betaine (M00555)
* Glycine cleavage system (M00621)
